One subsystem of metaCycRxns (SysBioChalmers/RAVEN), a genome-scale metabolic model of an organism or community that the file does not name: 4 reactions.

1. Palmitate:CoA ligase (AMP-forming), EC 6.2.1.3
   ATP + CoA + Long-Chain-Fatty-Acids → AMP + Long-Chain-Acyl-CoAs + PPi

2. ethanolmdashlong-chain acyl CoA acyltransferase, EC 2.3.1.75
   Ethanol + Long-Chain-Acyl-CoAs → CoA + Long-Chain-Acyl-Ethyl-Esters

3. Pyruvate carboxy-lyase, EC 4.1.1.1
   H+ + Pyruvate → Acetaldehyde + CO2

4. alcohol dehydrogenase (quinone), EC 1.1.5.5
   Acetaldehyde + UQH2 → Ethanol + UQ

Subsystem: long chain fatty acid ester synthesis (engineered)